One subsystem of 1206458.0 (lanl/friendlyNets), a genome-scale metabolic model of Novosphingobium sp. MBES04: 5 reactions and 4 genes.
The model file names no subsystems; reactions are grouped by the subsystem or pathway that their identifiers have in BiGG, VMH, KEGG or MetaCyc, so a group may be only a fragment of its pathway.

- Pimeloyl-CoA + L-Alanine + H+ → CoA + CO2 + 8-Amino-7-oxononanoate in the cytosol. 6-Carboxyhexanoyl-CoA:L-alanine C-carboxyhexanoyltransferase (decarboxylating) (EC 2.3.1.47), encoded by GAM04937.1.
- 8-Amino-7-oxononanoate + S-Adenosyl-L-methionine ⇌ 7-8-Diaminononanoate + S-Adenosyl-4-methylthio-2-oxobutanoate in the cytosol. S-Adenosyl-L-methionine:8-amino-7-oxononanoate aminotransferase (EC 2.6.1.62), encoded by GAM04933.1.
- ATP + CO2 + 7-8-Diaminononanoate → Dethiobiotin + ADP + Phosphate + 3 H+ in the cytosol. 7,8-Diaminononanoate:carbon-dioxide cyclo-ligase (EC 6.3.3.3), encoded by GAM04934.1.
- O-[S-(6-methoxycarbonylhexanoyl)pantetheine-4'-phosphoryl]-L-serine(1-) residue + H2O ⇌ Methanol + 7-Hydroxy-7-oxoheptanoyl-[acyl-carrier protein] in the cytosol. pimelyl-[acyl-carrier protein] methyl ester hydrolase (EC 3.1.1.85), encoded by GAM04936.1.
- L-Alanine + H+ + 7-Hydroxy-7-oxoheptanoyl-[acyl-carrier protein] → CO2 + 8-Amino-7-oxononanoate + ACP in the cytosol. RXN-11484 (EC 2.3.1.47), encoded by GAM04937.1.

Genes: GAM04933.1, GAM04934.1, GAM04937.1, GAM04936.1

Subsystem: Biotin metabolism